Pyrimidine catabolism in an organism or community that the file does not name
Subsystem of Vibrionaceae_NWS_MAG_00017_testmultiplegenomes (TheMEMOLab/SalmonMicrobialGenomeAtlas_SMGA), a genome-scale metabolic model of an organism or community that the file does not name. It holds 11 reactions and 10 genes.

1. ATP:2-deoxy-5-hydroxymethylcytidine-5-diphosphate phosphotransferase
   2-Deoxy-5-hydroxymethylcytidine-5-diphosphate + ATP <=> 2-Deoxy-5-hydroxymethylcytidine-5-triphosphate + ADP  (cytosol)
   Genes: Vibrionaceae_NWS_MAG_00017__testmultiplegenomes.RAST.CDS.1151

2. DUTP Diphosphatase, EC 3.6.1.-, 3.6.1.23, 3.6.1.9
   dUTP + H2O => dUMP + H+ + Diphosphate  (cytosol)
   Genes: Vibrionaceae_NWS_MAG_00017__testmultiplegenomes.RAST.CDS.1441

3. 5-Nucleotidase (dUMP), EC 3.1.3.5, 3.1.3.89
   dUMP + H2O => Deoxyuridine + phosphate  (cytosol)
   Genes: Vibrionaceae_NWS_MAG_00017__testmultiplegenomes.RAST.CDS.1731 or Vibrionaceae_NWS_MAG_00017__testmultiplegenomes.RAST.CDS.1731 or Vibrionaceae_NWS_MAG_00017__testmultiplegenomes.RAST.CDS.244 or (Vibrionaceae_NWS_MAG_00017__testmultiplegenomes.RAST.CDS.1731 or Vibrionaceae_NWS_MAG_00017__testmultiplegenomes.RAST.CDS.2032 or Vibrionaceae_NWS_MAG_00017__testmultiplegenomes.RAST.CDS.2879)

4. 5-Nucleotidase (UMP), EC 3.1.3.5
   H2O + UMP => phosphate + Uridine  (cytosol)
   Genes: (Vibrionaceae_NWS_MAG_00017__testmultiplegenomes.RAST.CDS.2879 or Vibrionaceae_NWS_MAG_00017__testmultiplegenomes.RAST.CDS.1731 or Vibrionaceae_NWS_MAG_00017__testmultiplegenomes.RAST.CDS.2032) or Vibrionaceae_NWS_MAG_00017__testmultiplegenomes.RAST.CDS.244 or Vibrionaceae_NWS_MAG_00017__testmultiplegenomes.RAST.CDS.1731

5. Pyrimidine-Nucleoside Phosphorylase (Uracil), EC 2.4.2.2, 2.4.2.3
   phosphate + Uridine <=> alpha-D-Ribose 1-phosphate + uracil  (cytosol)
   Genes: Vibrionaceae_NWS_MAG_00017__testmultiplegenomes.RAST.CDS.266 or Vibrionaceae_NWS_MAG_00017__testmultiplegenomes.RAST.CDS.2534

6. 5-Nucleotidase (dCMP), EC 3.1.3.5, 3.1.3.89
   dCMP + H2O => Deoxycytidine + phosphate  (cytosol)
   Genes: Vibrionaceae_NWS_MAG_00017__testmultiplegenomes.RAST.CDS.1731 or Vibrionaceae_NWS_MAG_00017__testmultiplegenomes.RAST.CDS.244 or (Vibrionaceae_NWS_MAG_00017__testmultiplegenomes.RAST.CDS.2879 or Vibrionaceae_NWS_MAG_00017__testmultiplegenomes.RAST.CDS.1731 or Vibrionaceae_NWS_MAG_00017__testmultiplegenomes.RAST.CDS.2032)

7. Deoxycytidine Deaminase, EC 3.5.4.5
   Deoxycytidine + H2O + H+ => Deoxyuridine + Ammonium  (cytosol)
   Genes: Vibrionaceae_NWS_MAG_00017__testmultiplegenomes.RAST.CDS.2199

8. 5-Nucleotidase (CMP), EC 3.1.3.5, 3.1.3.91
   CMP + H2O => Cytidine + phosphate  (cytosol)
   Genes: (Vibrionaceae_NWS_MAG_00017__testmultiplegenomes.RAST.CDS.2879 or Vibrionaceae_NWS_MAG_00017__testmultiplegenomes.RAST.CDS.1731 or Vibrionaceae_NWS_MAG_00017__testmultiplegenomes.RAST.CDS.2032) or Vibrionaceae_NWS_MAG_00017__testmultiplegenomes.RAST.CDS.244 or Vibrionaceae_NWS_MAG_00017__testmultiplegenomes.RAST.CDS.1731

9. Cytidine Deaminase, EC 3.5.4.5
   Cytidine + H2O + H+ => Ammonium + Uridine  (cytosol)
   Genes: Vibrionaceae_NWS_MAG_00017__testmultiplegenomes.RAST.CDS.2199

10. 5-Nucleotidase (dTMP), EC 3.1.3.35, 3.1.3.5, 3.1.3.89
   dTMP + H2O => phosphate + Thymidine  (cytosol)
   Genes: (Vibrionaceae_NWS_MAG_00017__testmultiplegenomes.RAST.CDS.2032 or Vibrionaceae_NWS_MAG_00017__testmultiplegenomes.RAST.CDS.1731 or Vibrionaceae_NWS_MAG_00017__testmultiplegenomes.RAST.CDS.2879) or Vibrionaceae_NWS_MAG_00017__testmultiplegenomes.RAST.CDS.244 or Vibrionaceae_NWS_MAG_00017__testmultiplegenomes.RAST.CDS.1731

11. Thymidine Phosphorylase, EC 2.4.2.2, 2.4.2.4
   phosphate + Thymidine <=> 2-Deoxy-D-ribose 1-phosphate + Thymine  (cytosol)
   Genes: Vibrionaceae_NWS_MAG_00017__testmultiplegenomes.RAST.CDS.2479